AGORA2 Enterococcus faecium S658 3: Exchange/demand reaction
Organism: Enterococcus faecium S658 3
163 reactions and 114 genes.

reaction | equation | compartment | EC | gene rule | PMID
DM_atp_c_: Demand for ATP, Cytosolic | ATP + H2O -> ADP + H+ + phosphate | cytosol | - | - | -
dreplication: DNA replication | -> DNA replication | cytosol | - | (SIS_RS08360 or SIS_RS12710) and SIS_RS03335 and unknown gene and SIS_RS03780 and SIS_RS11110 and unknown gene and SIS_RS10865 and SIS_RS14285 and SIS_RS03350 and SIS_RS11150 and SIS_RS11745 and (SIS_RS05280 or SIS_RS08665) and SIS_RS03345 and SIS_RS11720 and SIS_RS08670 and SIS_RS10870 and SIS_RS10915 and SIS_RS03330 and SIS_RS11040 and (SIS_RS03360 or SIS_RS15365) and SIS_RS08915 and SIS_RS10385 and SIS_RS11115 | -
pbiosynthesis: Protein biosynthesis | -> Protein biosynthesis | cytosol | - | SIS_RS03355 and SIS_RS03625 and SIS_RS03530 and SIS_RS10215 and SIS_RS03675 and SIS_RS14170 and SIS_RS13080 and SIS_RS08675 and SIS_RS10210 and SIS_RS07310 and SIS_RS03610 and SIS_RS13715 and (SIS_RS13765 or SIS_RS08175) and SIS_RS08680 and SIS_RS03605 and SIS_RS03590 and SIS_RS03365 and SIS_RS14275 and SIS_RS14655 and SIS_RS03635 and SIS_RS08685 and SIS_RS14445 and SIS_RS09945 and SIS_RS04300 and SIS_RS03900 and SIS_RS12590 and SIS_RS03600 and SIS_RS13950 and SIS_RS11880 and SIS_RS10205 and SIS_RS08300 and SIS_RS12735 and SIS_RS11645 and SIS_RS14145 and SIS_RS03585 and SIS_RS03570 and SIS_RS14455 and SIS_RS03560 and SIS_RS05010 and SIS_RS03595 and SIS_RS03325 and SIS_RS03720 and SIS_RS03690 and SIS_RS14650 and SIS_RS03680 and SIS_RS13725 and SIS_RS04305 and SIS_RS03255 and (SIS_RS04145 or SIS_RS03620) and SIS_RS03630 and SIS_RS03670 and SIS_RS03650 and SIS_RS07555 and SIS_RS03565 and SIS_RS07580 and SIS_RS04035 and SIS_RS07075 and SIS_RS03640 and SIS_RS03535 and SIS_RS12060 and SIS_RS03645 and SIS_RS07125 and SIS_RS03555 and SIS_RS13720 and SIS_RS10380 and SIS_RS11870 and SIS_RS03615 and SIS_RS07785 and unknown gene and SIS_RS03580 and SIS_RS13955 and SIS_RS03550 and SIS_RS08320 and SIS_RS07120 and SIS_RS03375 and SIS_RS11530 and SIS_RS03575 | -
rtranscription: RNA transcription | -> RNA transcription | cytosol | - | unknown gene and SIS_RS08370 and SIS_RS03320 and SIS_RS07560 and SIS_RS13545 and unknown gene and (SIS_RS15295 or SIS_RS14740) and SIS_RS13550 and SIS_RS11010 and SIS_RS03685 and SIS_RS14735 and SIS_RS11145 and SIS_RS03775 | -
Boundary reactions, cytosol, leaves the system: 2-(Hydroxymethyl)phenol; 4-Hydroxy-benzyl alcohol; 5-deoxyribose; Hydroquinone; Sodium; teichuronic acid (GlcA + GalNac, 45 repeating unit).
Boundary reactions, cytosol, both ways: 4,5-dihydroxy-2,3-pentanedione; Produced biomass; Peptidoglycan polymer (n-1 subunits).
Boundary reactions, extracellular space, both ways: 1,2-Diacyl-sn-glycerol (dioctadecanoyl, n-C18:0); 1,5-Diaminopentane; 2-Oxobutanoate; L-dopa; 4-Aminobutanoate; 4-Amino-5-hydroxymethyl-2-methylpyrimidine; 7-Aminoclonazepam; chenodeoxycholate; Acetate; Acetaldehyde; N-acetyl-D-glucosamine; (R)-Acetoin; Adenosine; Adenosylcobalamin; D-alanine; L-alanine; L-alanyl-L-aspartate; L-alanyl-L-glutamine; L-alanyl-L-glutamate; L-alanylglycine; L-alanyl-L-histidine; L-alanyl-L-leucine; L-alanyl-L-threonine; 7-Amino Nitrozepam; L-arabinose; Arabinotriose; Arbutin; L-arginine; Arsenobetaine; Biotin; calcium(2+); Cadmium; cellobiose; L-cysteinylglycine; Chloramphenicol; Choline; Cholate; Choline sulfate; Chloride; Carbon dioxide; Co2+; L-Carnitine; crotonobetaine; Cu2+; Clonazepam; Gemcitabine; 2,2-Difluorodeoxyuridine; glycochenodeoxycholate; 1,4-Dihydroxy-2-naphthoate; Dopamine; 2-deoxy-D-ribose; Ethanol; Fe2+; Fe3+; Ferrichrome; Folate; Formate; D-Fructose; D-Galactose; galactitol; D-Glucosamine; gamma-butyrobetaine; glycocholate; D-glucose; L-glutamine; L-glutamate; Glycine; Glycyl-L-asparagine; Glycyl-L-aspartate; glycine betaine; Glycerol; Gly-Cys; Glycyl-L-glutamine; Glycyl-L-glutamate; Glycylleucine; Glycyl-L-methionine; Glycylphenylalanine; Glycylproline; Glycyl-L-tyrosine; proton; Water; Hg2+; L-histidine; Hypoxanthine; L-isoleucine; potassium; Kestose (2 fru, 1 glc inulin-type fructo-oligosaccharide); Kestopentaose (4 fru, 1 glc inulin-type fructo-oligosaccharide); Kestotetraose (3 fru, 1 glc inulin-type fructo-oligosaccharide); D-lactate; L-lactate; Lactulose; Lactose; L-leucine; L-lysine; Maltose; Maltohexaose; maltotriose; D-Mannose; mannotriose (beta-1,4); D-Methionine; L-methionine; L-methionyl-L-alanine; L-methionine-R-sulfoxide; L-Methionine Sulfoxide; magnesium; Mn2+; D-Mannitol; Menaquinone 7; Menaquinone 8; Sodium; Nicotinate; Nitrosochloramphenicol; Ammonium; Nitrite; Nitrazepam, Benzalin, Neozepam; O2; Ornithine; Lead; Protoheme; hydrogenphosphate; (R)-Pantothenate; L-proline; Putrescine; Ubiquinone-8; D-ribose; Riboflavin; Salicin; D-glucitol; D-serine; L-serine; Siroheme; sulfate; Spermidine; Stachyose; Succinate; Sucrose; Taurine; taurocholate; taurochenodeoxycholate; Thiamin; L-threonine; Trehalose; L-tryptophan; Tyramine; L-tyrosine; uracil; L-valine; Xanthine; Zinc.

Genes: SIS_RS08360, SIS_RS12710, SIS_RS03335, SIS_RS03780, SIS_RS11110, SIS_RS10865, SIS_RS14285, SIS_RS03350, SIS_RS11150, SIS_RS11745, SIS_RS05280, SIS_RS08665, SIS_RS03345, SIS_RS11720, SIS_RS08670, SIS_RS10870, SIS_RS10915, SIS_RS03330, SIS_RS11040, SIS_RS03360, SIS_RS15365, SIS_RS08915, SIS_RS10385, SIS_RS11115, SIS_RS03355, SIS_RS03625, SIS_RS03530, SIS_RS10215, SIS_RS03675, SIS_RS14170, SIS_RS13080, SIS_RS08675, SIS_RS10210, SIS_RS07310, SIS_RS03610, SIS_RS13715, SIS_RS13765, SIS_RS08175, SIS_RS08680, SIS_RS03605, SIS_RS03590, SIS_RS03365, SIS_RS14275, SIS_RS14655, SIS_RS03635, SIS_RS08685, SIS_RS14445, SIS_RS09945, SIS_RS04300, SIS_RS03900, SIS_RS12590, SIS_RS03600, SIS_RS13950, SIS_RS11880, SIS_RS10205, SIS_RS08300, SIS_RS12735, SIS_RS11645, SIS_RS14145, SIS_RS03585, SIS_RS03570, SIS_RS14455, SIS_RS03560, SIS_RS05010, SIS_RS03595, SIS_RS03325, SIS_RS03720, SIS_RS03690, SIS_RS14650, SIS_RS03680, SIS_RS13725, SIS_RS04305, SIS_RS03255, SIS_RS04145, SIS_RS03620, SIS_RS03630, SIS_RS03670, SIS_RS03650, SIS_RS07555, SIS_RS03565, SIS_RS07580, SIS_RS04035, SIS_RS07075, SIS_RS03640, SIS_RS03535, SIS_RS12060, SIS_RS03645, SIS_RS07125, SIS_RS03555, SIS_RS13720, SIS_RS10380, SIS_RS11870, SIS_RS03615, SIS_RS07785, SIS_RS03580, SIS_RS13955, SIS_RS03550, SIS_RS08320, SIS_RS07120, SIS_RS03375, SIS_RS11530, SIS_RS03575, SIS_RS08370, SIS_RS03320, SIS_RS07560, SIS_RS13545, SIS_RS15295, SIS_RS14740, SIS_RS13550, SIS_RS11010, SIS_RS03685, SIS_RS14735, SIS_RS11145, SIS_RS03775